One subsystem of Path2Models BMID000000140922, a genome-scale metabolic model of Thermococcus sp. (strain CGMCC 1.5172 / 4557): 2 reactions and 3 genes.
The model assigns no subsystems; reactions are grouped by the KEGG pathway of their KEGG reaction, so a group may be only a fragment of its pathway. Arrows are two-way because the pipeline did not curate directions.

1. Acetyl-CoA:acetyl-CoA C-acetyltransferase, EC 2.3.1.16, 2.3.1.9
   CoA + acetoacetyl-CoA(4-) ⇌ 2 acetyl-CoA(4-)  (intracellular)
   Genes: GQS_RS09035

2. Indole-3-acetamide amidohydrolase, EC 3.5.1.4
   H2O + indole-3-acetamide ⇌ NH4(+) + indole-3-acetate  (intracellular)
   Genes: MetaCyc_GHEX_1083_MONOMER or MetaCyc_GHEX_1855_MONOMER

Genes: GQS_RS09035, MetaCyc_GHEX_1083_MONOMER, MetaCyc_GHEX_1855_MONOMER

Subsystem: Tryptophan metabolism